# Quorum sensing - Burkholderia cepacia ATCC 25416
KEGG pathway bcep02024
Organism: Burkholderia cepacia ATCC 25416 (Prokaryotes > Bacteria > Betaproteobacteria > Burkholderia)
The steps and any description are KEGG's general ones. This genome's genes are matched to them by orthology.
Class: Cellular Processes > Cellular community - prokaryotes

Quorum sensing (QS) is a regulatory system that allows bacteria to share information about cell density and adjust gene expression accordingly. All QS bacteria produce and release chemical signal molecules called autoinducers (AIs) that increase in concentration as a function of cell density. The most commonly studied AIs belong to one of the following three categories: acylated homoserine lactones, also referred to as AI-1, used by Gram-negative bacteria; peptide signals, used by Gram-positive bacteria; and AI-2, used by both Gram-negative and Gram-positive bacteria. QS can be divided into at least 4 steps: production of AIs by the bacterial cell; release of AIs, either actively or passively, into the surrounding environment; recognition of AIs by specific receptors; and leading to changes in gene regulation once they exceed a threshold concentration. The processes controlled by QS include virulence, competence, conjugation, antibiotic production, motility, sporulation, and biofilm formation.

Interactions and regulation (reference wiring, genes placed by orthology):
- Key: -> activation, -| inhibition, => induced expression, =| repressed expression, --- binding, -+- dissociation, ..> indirect effect, -/- lost interaction, ... state change.
- APZ15_13310 [lasR] => APZ15_37365 [pqsE]; APZ15_06225 [trpE]; APZ15_06220 [trpG]; APZ15_29380 [rhlI]
- APZ15_22430 [qseC] -> APZ15_22425 [qseB]; APZ15_16755 [kdpE]/APZ15_20590 [kdpE] (phosphorylation)
- APZ15_22425 [qseB] => APZ15_04810 [flhD]; APZ15_04815 [flhC]
- APZ15_29380 [rhlI] is linked to APZ15_29390 [solR] via N-Octanoyl-L-homoserine lactone
- APZ15_29390 [solR] => APZ15_29380 [rhlI]
- APZ15_29390 [solR] ..> APZ15_35510 [zmpA]; APZ15_27575 [zmpB]; APZ15_35335 [aidA]; APZ15_25960 [bcl]/APZ15_25965 [bcl]/APZ15_35325 [bcl]
- APZ15_21545 [rpfF] is linked to APZ15_21550 [gmr] via cis-2-Dodecenoic acid
- APZ15_21550 [gmr] ..> APZ15_35510 [zmpA]; APZ15_27575 [zmpB]; APZ15_35335 [aidA]; APZ15_25960 [bcl]/APZ15_25965 [bcl]/APZ15_35325 [bcl]
- APZ15_00615 [crp]/APZ15_36780 [crp] => APZ15_00895 [zur]
- APZ15_29390 [solR] => APZ15_09705 [qsmR]; APZ15_29270 [toxJ]
- APZ15_29270 [toxJ] => APZ15_29360 [ribA]; APZ15_08470 [ribD]; APZ15_27625 [TC.BAT2]; APZ15_00935 [oprM] group (APZ15_00935 [oprM], APZ15_04195 [oprM], APZ15_11090 [oprM], APZ15_11360 [oprM], APZ15_12695 [oprM], APZ15_13290 [oprM], APZ15_28175 [oprM], APZ15_32470 [oprM], APZ15_32620 [oprM], APZ15_33255 [oprM], APZ15_34435 [oprM], APZ15_34555 [oprM])
- APZ15_09705 [qsmR] => APZ15_04815 [flhC]; APZ15_04810 [flhD]

Genes:
- APZ15_11490: RNA chaperone Hfq [K03666]
- APZ15_13990: protein hfq [K03666]
- APZ15_13310: hypothetical protein [K18304]
- APZ15_06225: anthranilate synthase [K01657; EC 4.1.3.27]
- APZ15_06220: anthranilate synthase subunit II [K01658; EC 4.1.3.27]
- APZ15_37365: MBL fold metallo-hydrolase [K20257; EC 3.1.2.32]
- APZ15_29380: acyl-homoserine-lactone synthase [K13061; EC 2.3.1.184]
- APZ15_27400: MFS transporter [K18100; EC 2.4.1.-]
- APZ15_27410: glycosyl transferase family 1 [K18101; EC 2.4.1.-]
- APZ15_27420: rhamnosyltransferase [K12990; EC 2.4.1.-]
- APZ15_07275: phospho-2-dehydro-3-deoxyheptonate aldolase [K01626; EC 2.5.1.54]
- APZ15_24390: phospho-2-dehydro-3-deoxyheptonate aldolase [K01626; EC 2.5.1.54]
- APZ15_22430: hypothetical protein [K07645; EC 2.7.13.3]
- APZ15_22425: two-component system response regulator [K07666]
- APZ15_04810: transcriptional regulator [K02403]
- APZ15_04815: transcriptional regulator [K02402]
- APZ15_16755: two-component system response regulator [K07667]
- APZ15_20590: two-component system response regulator [K07667]
- APZ15_37655: type VI secretion protein [K20531]
- APZ15_37650: conjugal transfer protein TrbG [K20532]
- APZ15_37645: conjugal transfer protein TraI [K20533]
- APZ15_09870: ABC transporter substrate-binding protein [K02055]
- APZ15_12645: spermidine/putrescine ABC transporter substrate-binding protein [K02055]
- APZ15_13055: ABC transporter substrate-binding protein [K02055]
- APZ15_19685: spermidine/putrescine ABC transporter substrate-binding protein [K02055]
- APZ15_20915: spermidine/putrescine ABC transporter substrate-binding protein [K02055]
- APZ15_21170: spermidine/putrescine ABC transporter substrate-binding protein [K02055]
- APZ15_30685: spermidine/putrescine ABC transporter substrate-binding protein [K02055]
- APZ15_09860: ABC transporter permease [K02053]
- APZ15_09865: ABC transporter permease [K02053]
- APZ15_13070: ABC transporter permease [K02053]
- APZ15_19675: polyamine ABC transporter permease [K02053]
- APZ15_20925: ABC transporter permease [K02053]
- APZ15_21150: ABC transporter permease [K02053]
- APZ15_13065: ABC transporter permease [K02054]
- APZ15_19680: polyamine ABC transporter substrate-binding protein [K02054]
- APZ15_20920: ABC transporter permease [K02054]
- APZ15_21145: ABC transporter permease [K02054]
- APZ15_09855: ABC transporter ATP-binding protein [K02052]
- APZ15_13060: spermidine/putrescine ABC transporter ATP-binding protein [K02052]
- APZ15_19690: Fe3+/spermidine/putrescine ABC transporter ATP-binding protein [K02052]
- APZ15_20930: ABC transporter ATP-binding protein [K02052]
- APZ15_21140: Fe3+/spermidine/putrescine ABC transporter ATP-binding protein [K02052]
- APZ15_00220: branched-chain amino acid ABC transporter substrate-binding protein [K01999]
- APZ15_04365: ABC transporter permease [K01999]
- APZ15_04380: branched-chain amino acid ABC transporter substrate-binding protein [K01999]
- APZ15_04495: amino acid ABC transporter substrate-binding protein [K01999]
- APZ15_04955: branched-chain amino acid ABC transporter substrate-binding protein [K01999]
- APZ15_09545: amino acid ABC transporter substrate-binding protein [K01999]
- APZ15_16615: ABC transporter permease [K01999]
- APZ15_18110: amino acid ABC transporter substrate-binding protein [K01999]
- APZ15_18630: amino acid ABC transporter substrate-binding protein [K01999]
- APZ15_21400: ABC transporter substrate-binding protein [K01999]
- APZ15_22100: amino acid ABC transporter substrate-binding protein [K01999]
- APZ15_23085: amino acid ABC transporter substrate-binding protein [K01999]
- APZ15_23115: branched-chain amino acid ABC transporter substrate-binding protein [K01999]
- APZ15_25930: branched-chain amino acid ABC transporter substrate-binding protein [K01999]
- APZ15_27800: leucine ABC transporter substrate-binding protein [K01999]
- APZ15_32010: ABC transporter substrate-binding protein [K01999]
- APZ15_33485: branched-chain amino acid ABC transporter substrate-binding protein [K01999]
- APZ15_33765: branched-chain amino acid ABC transporter substrate-binding protein [K01999]
- APZ15_37055: amino acid ABC transporter substrate-binding protein [K01999]
- APZ15_00400: ABC transporter permease [K01997]
- APZ15_04370: ABC transporter permease [K01997]
- APZ15_04385: ABC transporter permease [K01997]
- APZ15_10905: ABC transporter permease [K01997]
- APZ15_21395: ABC transporter permease [K01997]
- APZ15_27805: branched-chain amino acid transporter permease subunit LivH [K01997]
- APZ15_33770: ABC transporter permease [K01997]
- APZ15_00395: ABC transporter ATP-binding protein [K01998]
- APZ15_04375: ABC transporter permease [K01998]
- APZ15_04390: hypothetical protein [K01995]
- APZ15_10910: branched-chain amino acid ABC transporter permease [K01998]
- livM (APZ15_27810): leucine/isoleucine/valine transporter permease subunit [K01998]
- APZ15_33775: ABC transporter permease [K01998]
- APZ15_00390: ABC transporter ATP-binding protein [K01995]
- APZ15_04355: ABC transporter ATP-binding protein [K01995]
- APZ15_10915: ABC transporter ATP-binding protein [K01995]
- APZ15_21390: ABC transporter ATP-binding protein [K01995]
- livG (APZ15_27815): ABC transporter ATP-binding protein [K01995]
- APZ15_33780: ABC transporter ATP-binding protein [K01995]
- APZ15_00385: ABC transporter ATP-binding protein [K01996]
- APZ15_04360: ABC transporter ATP-binding protein [K01996]
- APZ15_04395: ABC transporter ATP-binding protein [K01996]
- APZ15_10920: ABC transporter ATP-binding protein [K01996]
- APZ15_21385: ABC transporter ATP-binding protein [K01996]
- livF (APZ15_27820): ABC transporter ATP-binding protein [K01996]
- APZ15_33785: ABC transporter ATP-binding protein [K01996]
- APZ15_29390: LuxR family transcriptional regulator [K19666]
- APZ15_21545: enoyl-CoA hydratase [K13816]
- APZ15_21550: RNase II stability modulator [K14051; EC 3.1.4.52]
- APZ15_35510: peptidase M4 [K20273]
- APZ15_27575: peptidase [K20274]
- APZ15_35335: inclusion body protein [K20275]
- APZ15_25960: fucose-binding lectin II [K20277]
- APZ15_25965: hypothetical protein [K20277]
- APZ15_35325: hypothetical protein [K20277]
- APZ15_00705: AMP-binding protein [K01897; EC 6.2.1.3]
- APZ15_06310: long-chain fatty acid--CoA ligase [K01897; EC 6.2.1.3]
- APZ15_11505: long-chain fatty acid--CoA ligase [K01897; EC 6.2.1.3]
- APZ15_32510: long-chain fatty acid--CoA ligase [K01897; EC 6.2.1.3]
- APZ15_37950: AMP-dependent synthetase [K01897; EC 6.2.1.3]
- APZ15_00615: Crp/Fnr family transcriptional regulator [K10914]
- APZ15_36780: cyclic nucleotide-binding protein [K10914]
- APZ15_00895: Fur family transcriptional regulator [K09823]
- APZ15_09705: IclR family transcriptional regulator [K20329]
- APZ15_29270: LuxR family transcriptional regulator [K20330]
- APZ15_29360: GTP cyclohydrolase [K01497; EC 3.5.4.25]
- APZ15_08470: diaminohydroxyphosphoribosylaminopyrimidine deaminase [K11752; EC 3.5.4.26, 1.1.1.193]
- APZ15_27625: hypothetical protein [K09936]
- APZ15_37185: hemolysin secretion protein
- APZ15_37190: acriflavine resistance protein
- APZ15_00935: multidrug transporter [K18139]
- APZ15_04195: RND transporter [K18139]
- APZ15_11090: RND transporter [K18139]
- APZ15_11360: MarR family transcriptional regulator [K18139]
- APZ15_12695: multidrug transporter [K18139]
- APZ15_13290: multidrug RND transporter [K18139]
- APZ15_28175: RND transporter [K18139]
- APZ15_32470: RND transporter [K18139]
- APZ15_32620: RND transporter [K18139]
- APZ15_33255: multidrug transporter [K18139]
- APZ15_34435: RND transporter [K18139]
- APZ15_34555: RND transporter [K18139]
- APZ15_24160: peptide ABC transporter substrate-binding protein [K15580]
- oppB (APZ15_24155): oligopeptide transporter permease [K15581]
- APZ15_24150: peptide ABC transporter permease [K15582]
- oppD (APZ15_24145): oligopeptide transporter ATP-binding component [K15583]
- APZ15_24140: peptide ABC transporter ATP-binding protein [K10823]
- APZ15_29955: peptide ABC transporter [K02035]
- APZ15_30130: ABC transporter substrate-binding protein [K02035]
- APZ15_30175: ABC transporter substrate-binding protein [K02035]
- APZ15_34840: ABC transporter substrate-binding protein [K02035]
- APZ15_38255: ABC transporter substrate-binding protein [K02035]
- APZ15_29950: ABC transporter permease [K02033]
- APZ15_30125: peptide ABC transporter permease [K02033]
- APZ15_34845: ABC transporter permease [K02033]
- APZ15_38260: ABC transporter permease [K02033]
- APZ15_29945: peptide ABC transporter permease [K02034]
- APZ15_30120: D-ala-D-ala transporter subunit [K02034]
- APZ15_34850: DNA-directed RNA polymerase subunit alpha [K02034]
- APZ15_38265: DNA-directed RNA polymerase subunit alpha [K02034]
- APZ15_29940: ABC transporter ATP-binding protein [K02031]
- APZ15_30115: peptide ABC transporter ATP-binding protein [K02031]
- APZ15_34855: ABC transporter [K02031]
- APZ15_38270: ABC transporter [K02031]
- APZ15_30110: ABC transporter [K02032]
- APZ15_03820: insertase [K03217]
- APZ15_30305: peptidase S8 [K14645; EC 3.4.21.-]
- APZ15_05265: preprotein translocase subunit SecE [K03073]
- APZ15_16590: preprotein translocase subunit SecG [K03075]
- secY (APZ15_05435): preprotein translocase subunit SecY [K03076]
- APZ15_07190: preprotein translocase subunit YajC [K03210]
- secA (APZ15_06415): preprotein translocase subunit SecA [K03070; EC 7.4.2.8]
- APZ15_01915: signal recognition particle-docking protein FtsY [K03110]
- APZ15_02150: preprotein translocase subunit SecB [K03071]
- APZ15_06520: signal recognition particle [K03106; EC 3.6.5.4]
- APZ15_02685: phospholipase C, phosphocholine-specific [K01114; EC 3.1.4.3]
